Phenylalanine metabolism in Staphylococcus hominis subsp hominis ZBW5
Subsystem of AGORA2 Staphylococcus hominis subsp hominis ZBW5, a genome-scale metabolic model of Staphylococcus hominis subsp hominis ZBW5, version 2.01. It holds 13 reactions and 16 genes.

reaction | equation | compartment | EC | gene rule | PMID
3-deoxy-D-arabino-heptulosonate 7-phosphate synthetase | D-Erythrose 4-phosphate + H2O + Phosphoenolpyruvate → 2-Dehydro-3-deoxy-D-arabino-heptonate 7-phosphate + phosphate | cytosol | 4.1.2.15 | A11W_RS0109765 and unknown genes | -
3-dehydroquinate synthase | 2-Dehydro-3-deoxy-D-arabino-heptonate 7-phosphate → 3-Dehydroquinate + phosphate | cytosol | 4.2.3.4 | A11W_RS0110950 or WP_017176295.1 | -
3-dehydroquinate dehydratase, irreversible | 3-Dehydroquinate → 3-Dehydroshikimate + H2O | cytosol | 4.2.1.10 | A11W_RS0108420 | -
shikimate dehydrogenase | 3-Dehydroshikimate + H+ + NADPH ⇌ NADP+ + Shikimate | cytosol | 1.1.1.25 | A11W_RS0110365 or WP_017176195.1 | -
shikimate kinase | ATP + Shikimate → ADP + H+ + Shikimate 5-phosphate | cytosol | 2.7.1.71 | 1185421.3.2073_1.peg | -
3-phosphoshikimate 1-carboxyvinyltransferase | Phosphoenolpyruvate + Shikimate 5-phosphate ⇌ 5-O-(1-Carboxyvinyl)-3-phosphoshikimate + phosphate | cytosol | 2.5.1.19 | 1185421.3.2133.peg | -
chorismate synthase | 5-O-(1-Carboxyvinyl)-3-phosphoshikimate → chorismate + phosphate | cytosol | 4.2.3.5 | 1185421.3.2131_9.peg | -
chorismate mutase | chorismate → Prephenate | cytosol | 5.4.99.5 | 1185421.3.1893_10.peg | -
L-arogenate:2-oxoglutarate aminotransferase | L-Arogenate + Oxaloacetate ⇌ L-aspartate + Prephenate | cytosol | 2.6.1.57 | 1185421.3.1715_17.peg or 1185421.3.278_21.peg or 1185421.3.877_21.peg | -
prephenate dehydratase | H+ + Prephenate → CO2 + H2O + keto-phenylpyruvate | cytosol | 4.2.1.51 | 1185421.3.859_13.peg | -
D-Phenylalanine:2-oxoglutarate aminotransferase | 2-Oxoglutarate + D-Phenylalanine ⇌ D-Glutamate + keto-phenylpyruvate | cytosol | - | WP_002488018.1 | -
Phenylalanine Transaminase | 2-Oxoglutarate + L-phenylalanine ⇌ L-glutamate + keto-phenylpyruvate | cytosol | 2.6.1.1, 2.6.1.42, 2.6.1.5, 2.6.1.57, 2.6.1.58, 2.6.1.9 | 1185421.3.1715_17.peg or 1185421.3.278_21.peg or 1185421.3.877_21.peg | -
2-oxopent-4-enoate hydratase | H2O + 2-Oxopent-4-enoate → 4-Hydroxy-2-oxopentanoate | cytosol | 4.2.1.80 | WP_017175680.1 | -